A KEGG organism pathway
Organism: Klebsiella sp. LTGPAF-6F (Prokaryotes > Bacteria > Enterobacteria > Klebsiella)
Derived from the reference map by orthology, which does not show that the pathway is active here.

[Genes]
  BJF97_06075: serine acetyltransferase [K03819; EC 2.3.1.-]
  BJF97_00855: undecaprenyl-phosphate alpha-N-acetylglucosaminyl 1-phosphate transferase [K02851; EC 2.7.8.33, 2.7.8.35]
  BJF97_00900: lipopolysaccharide N-acetylmannosaminouronosyltransferase [K02852; EC 2.4.1.180]
  BJF97_00890: 4-alpha-L-fucosyltransferase [K12582; EC 2.4.1.325]
  BJF97_27970: serine O-acetyltransferase [K00640; EC 2.3.1.30]

Name of this pathway: Exopolysaccharide biosynthesis - Klebsiella sp. LTGPAF-6F
KEGG pathway kll00543
Class: Metabolism > Glycan biosynthesis and metabolism
